A KEGG organism pathway
Organism: Leptospirillum ferrooxidans (Prokaryotes > Bacteria > Nitrospirota > Leptospirillum) (part 4 of 5)
Genes are placed on KEGG's reference pathway by orthology. The organism may not use every step.

## Reaction sequence 63
(3) (S)-1-Pyrroline-5-carboxylate <=> L-Proline. L-Proline + NAD+ <=> (S)-1-Pyrroline-5-carboxylate + NADH + H+ (R01248, EC 1.5.1.2). Catalysed by pyrroline-5-carboxylate reductase: LFE_1778. Alternatively: Reaction R01251 (LFE_1778), as in step 4 of reaction sequence 28.
(4) L-Proline <=> (S)-1-Pyrroline-5-carboxylate. L-Proline + Quinone <=> (S)-1-Pyrroline-5-carboxylate + Hydroquinone (R01253, EC 1.5.5.2). Catalysed by proline dehydrogenase: LFE_1683.

## Reaction sequence 64 (genes listed for only part of it)
(1) 5-(2-Hydroxyethyl)-4-methylthiazole <=> 4-Methyl-5-(2-phosphooxyethyl)thiazole. Reaction R04448. No gene is listed for this step.
(2) New starting compound: 4-Amino-5-hydroxymethyl-2-methylpyrimidine <=> 4-Amino-2-methyl-5-(phosphooxymethyl)pyrimidine. ATP + 4-Amino-5-hydroxymethyl-2-methylpyrimidine <=> ADP + 4-Amino-2-methyl-5-(phosphooxymethyl)pyrimidine (R03471, EC 2.7.1.49). Catalysed by hydroxymethylpyrimidine/phosphomethylpyrimidine kinase: LFE_0109.
(3) 4-Amino-2-methyl-5-(phosphooxymethyl)pyrimidine <=> 4-Amino-5-hydroxymethyl-2-methylpyrimidine diphosphate. Reaction R04509 (LFE_0109), as in step 7 of reaction sequence 56.
(4) 4-Amino-5-hydroxymethyl-2-methylpyrimidine diphosphate + 4-Methyl-5-(2-phosphooxyethyl)thiazole <=> Thiamin monophosphate. 4-Amino-5-hydroxymethyl-2-methylpyrimidine diphosphate + 4-Methyl-5-(2-phosphooxyethyl)thiazole <=> Diphosphate + Thiamin monophosphate (R03223, EC 2.5.1.3). Catalysed by thiamine-phosphate pyrophosphorylase: LFE_0107, thiE.

## Reaction sequence 65 (genes listed for only part of it)
(1) UDP-N-acetyl-alpha-D-glucosamine <=> UDP-N-acetyl-2-amino-2-deoxy-D-glucuronate. UDP-N-acetyl-alpha-D-glucosamine + 2 NAD+ + H2O <=> UDP-N-acetyl-2-amino-2-deoxy-D-glucuronate + 2 NADH + 2 H+ (R00421, EC 1.1.1.136). Catalysed by UDP-N-acetyl-D-glucosamine dehydrogenase: LFE_2226.
(2) UDP-N-acetyl-2-amino-2-deoxy-D-glucuronate <=> UDP-N-acetyl-D-galactosaminuronic acid (R08706, EC 5.1.3.45). Catalysed by UDP-N-acetylglucosamine/UDP-N-acetyl-alpha-D-glucosaminouronate 4-epimerase: LFE_2227.
(3) From the substrate of step 1: UDP-N-acetyl-alpha-D-glucosamine <=> UDP-N-acetyl-D-galactosamine (R00418, EC 5.1.3.7). Catalysed by UDP-N-acetylglucosamine/UDP-N-acetyl-alpha-D-glucosaminouronate 4-epimerase: LFE_2227.
(4) UDP-N-acetyl-D-galactosamine <=> UDP-N-acetyl-D-galactosaminuronic acid. Reaction R06894. No gene is listed for this step.

## Reaction sequence 66 (genes listed for only part of it)
(1) Sulfate <=> Adenylyl sulfate. ATP + Sulfate <=> Diphosphate + Adenylyl sulfate (R00529, EC 2.7.7.4). Catalysed by sulfate adenylyltransferase: LFE_1825.
(2) Adenylyl sulfate <=> Sulfite. AMP + Sulfite + FAD <=> Adenylyl sulfate + FADH2 (R08553, EC 1.8.99.2). Catalysed by adenylylsulfate reductase, subunit A: LFE_1827; adenylylsulfate reductase, subunit B: LFE_1826.
(3) Sulfite <=> Protein-trisulfide. Reaction R00861. No gene is listed for this step.
(4) Protein-trisulfide <=> Hydrogen sulfide. Reaction R13227. No gene is listed for this step.

## Reaction sequence 67
(1) Starch <=> D-Glucose 1-phosphate. Starch + Orthophosphate <=> Amylose + D-Glucose 1-phosphate (R02111, EC 2.4.1.1). Catalysed by glycogen phosphorylase: LFE_1154, LFE_1816; 4-alpha-glucanotransferase: LFE_2205.
(2) D-Glucose 1-phosphate <=> D-Glucose 6-phosphate (R08639, EC 5.4.2.2). Catalysed by phosphoglucomutase: LFE_1817; phosphomannomutase / phosphoglucomutase: LFE_1649.

## Reaction sequence 68 (genes listed for only part of it)
(1) Octanoyl-[acp] <=> [Lipoyl-carrier protein E2]-N6-octanoyl-L-lysine. Reaction R12427. No gene is listed for this step.
(2) [Lipoyl-carrier protein E2]-N6-octanoyl-L-lysine <=> Enzyme N6-(dihydrolipoyl)lysine. [Lipoyl-carrier protein E2]-N6-octanoyl-L-lysine + [Fe-S] cluster scaffold protein carrying a [4Fe-4S]2+ cluster + 2 S-Adenosyl-L-methionine + 2 Reduced [2Fe-2S] ferredoxin + 8 H+ <=> Enzyme N6-(dihydrolipoyl)lysine + [Fe-S] cluster scaffold protein + 2 Hydrogen sulfide + 4 Fe2+ + 2 L-Methionine + 2 5'-Deoxyadenosine + 2 Oxidized [2Fe-2S] ferredoxin (R12423, EC 2.8.1.8). Catalysed by lipoyl synthase: LFE_0253.
(3) From the substrate of step 1: Octanoyl-[acp] <=> [Glycine cleavage system H]-N6-octanoyl-L-lysine. Reaction R12428. No gene is listed for this step.
(4) [Glycine cleavage system H]-N6-octanoyl-L-lysine <=> Dihydrolipoylprotein. [Glycine cleavage system H]-N6-octanoyl-L-lysine + [Fe-S] cluster scaffold protein carrying a [4Fe-4S]2+ cluster + 2 S-Adenosyl-L-methionine + 2 Reduced [2Fe-2S] ferredoxin + 8 H+ <=> Dihydrolipoylprotein + [Fe-S] cluster scaffold protein + 2 Hydrogen sulfide + 4 Fe2+ + 2 L-Methionine + 2 5'-Deoxyadenosine + 2 Oxidized [2Fe-2S] ferredoxin (R12424, EC 2.8.1.8). Catalysed by lipoyl synthase: LFE_0253.

## Reaction sequence 69 (genes listed for only part of it)
(1) GMP <=> Guanosine. GMP + H2O <=> Guanosine + Orthophosphate (R01227, EC 3.1.3.5). Catalysed by 5'/3'-nucleotidase: LFE_1131.
(2) Guanosine <=> Guanine. Guanosine + Orthophosphate <=> Guanine + alpha-D-Ribose 1-phosphate (R02147, EC 2.4.2.1). Catalysed by purine-nucleoside/S-methyl-5'-thioadenosine phosphorylase / adenosine deaminase: LFE_1780.
(3) Guanine <=> Xanthine. Reaction R01676. No gene is listed for this step.
(4) Xanthine <=> Urate. Reaction R02103 or R02107. No gene is listed for this step.

## Reaction sequence 70 (genes listed for only part of it)
(1) Sedoheptulose 7-phosphate <=> D-glycero-alpha-D-manno-Heptose 7-phosphate (R09769, EC 5.3.1.28). Catalysed by D-sedoheptulose 7-phosphate isomerase: LFE_2343.
(2) D-glycero-alpha-D-manno-Heptose 7-phosphate <=> D-glycero-alpha-D-manno-Heptose 1,7-bisphosphate. Reaction R09770. No gene is listed for this step.
(3) D-glycero-alpha-D-manno-Heptose 1,7-bisphosphate <=> D-glycero-alpha-D-manno-Heptose 1-phosphate. D-glycero-alpha-D-manno-Heptose 1,7-bisphosphate + H2O <=> D-glycero-alpha-D-manno-Heptose 1-phosphate + Orthophosphate (R09771, EC 3.1.3.83). Catalysed by D-glycero-D-manno-heptose 1,7-bisphosphate phosphatase: LFE_1428.
(4) D-glycero-alpha-D-manno-Heptose 1-phosphate <=> GDP-D-glycero-alpha-D-manno-heptose. Reaction R09772. No gene is listed for this step.

## Reaction sequence 71 (genes listed for only part of it)
(1) UDP-glucose <=> UDP-glucuronate. UDP-glucose + H2O + 2 NAD+ <=> UDP-glucuronate + 2 NADH + 2 H+ (R00286, EC 1.1.1.22). Catalysed by UDPglucose 6-dehydrogenase: LFE_1041.
(2) UDP-glucuronate <=> UDP-D-xylose. UDP-glucuronate <=> UDP-D-xylose + CO2 (R01384, EC 4.1.1.35). Catalysed by UDP-glucuronate decarboxylase: LFE_1043.
(3) UDP-D-xylose <=> UDP-L-arabinose. Reaction R01473. No gene is listed for this step.

## Reaction sequence 72 (genes listed for only part of it)
(1) 1,6-Anhydro-N-acetyl-beta-muramate <=> N-Acetylmuramic acid 6-phosphate. ATP + 1,6-Anhydro-N-acetyl-beta-muramate + H2O <=> ADP + N-Acetylmuramic acid 6-phosphate (R12755, EC 2.7.1.170). Catalysed by anhydro-N-acetylmuramic acid kinase: LFE_2350.
(2) N-Acetylmuramic acid 6-phosphate <=> N-Acetylmuramate. Reaction R11785. No gene is listed for this step.
(3) N-Acetylmuramate <=> N-Acetylmuramic acid alpha-1-phosphate. N-Acetylmuramate + ATP <=> N-Acetylmuramic acid alpha-1-phosphate + ADP (R11024, EC 2.7.1.221). Catalysed by N-acetylmuramate 1-kinase: LFE_2352.
(4) N-Acetylmuramic acid alpha-1-phosphate <=> UDP-N-acetylmuramate. Reaction R11025. No gene is listed for this step.

## Further reactions
* 2-Oxoglutarate + Acetyl-CoA <=> (R)-2-Hydroxybutane-1,2,4-tricarboxylate. Acetyl-CoA + H2O + 2-Oxoglutarate <=> (R)-2-Hydroxybutane-1,2,4-tricarboxylate + CoA (R00271, EC 2.3.3.14). Catalysed by homocitrate synthase NifV: LFE_2422.
* 2-Oxoglutarate <=> L-Glutamate. L-Glutamate + NADP+ + H2O <=> 2-Oxoglutarate + Ammonia + NADPH + H+ (R00248, EC 1.4.1.13). Catalysed by glutamate synthase (NADPH) large chain: LFE_0995.
* 6-(Hydroxymethyl)-7,8-dihydropterin <=> Dihydropteroate. 6-(Hydroxymethyl)-7,8-dihydropterin + 4-Aminobenzoate <=> Dihydropteroate + H2O (R03066, EC 2.5.1.15). Catalysed by dihydropteroate synthase: LFE_0641.
* 6-Hydroxymethyl-7,8-dihydropterin diphosphate <=> Dihydropteroate. 6-Hydroxymethyl-7,8-dihydropterin diphosphate + 4-Aminobenzoate <=> Diphosphate + Dihydropteroate (R03067, EC 2.5.1.15). Catalysed by dihydropteroate synthase: LFE_0641.
* Dihydropteroate <=> Dihydrofolate. ATP + Dihydropteroate + L-Glutamate <=> ADP + Orthophosphate + Dihydrofolate (R02237, EC 6.3.2.12, 6.3.2.17). Catalysed by dihydrofolate synthase / folylpolyglutamate synthase: LFE_0691.
* Geranylgeranyl diphosphate <=> Prephytoene diphosphate. 2 Geranylgeranyl diphosphate <=> Diphosphate + Prephytoene diphosphate (R02065, EC 2.5.1.32). Catalysed by 15-cis-phytoene synthase: LFE_1962.
* Prephytoene diphosphate <=> 15-cis-Phytoene. Prephytoene diphosphate <=> Diphosphate + 15-cis-Phytoene (R04218, EC 2.5.1.32). Catalysed by 15-cis-phytoene synthase: LFE_1962.
* (S)-2-Hydroxyglutarate <=> 2-Oxoglutarate. (S)-2-Hydroxyglutarate + Quinone <=> 2-Oxoglutarate + Hydroquinone (R12217, EC 1.1.5.13). Catalysed by (S)-2-hydroxyglutarate dehydrogenase: LFE_1351.
* D-Glycerate <=> 2-Phospho-D-glycerate. D-Glycerate + ATP <=> 2-Phospho-D-glycerate + ADP (R08572, EC 2.7.1.165). Catalysed by glycerate 2-kinase: LFE_0705.
* D-Ribulose 1,5-bisphosphate <=> 2-Phosphoglycolate + 3-Phospho-D-glycerate. D-Ribulose 1,5-bisphosphate + Oxygen <=> 3-Phospho-D-glycerate + 2-Phosphoglycolate (R03140, EC 4.1.1.39). Catalysed by ribulose-bisphosphate carboxylase large chain: LFE_2466.
* 2-Phosphoglycolate <=> Glycolate. 2-Phosphoglycolate + H2O <=> Glycolate + Orthophosphate (R01334, EC 3.1.3.18). Catalysed by phosphoglycolate phosphatase: LFE_0058, LFE_1970.
* Demethylmenaquinol <=> Menaquinol. Demethylmenaquinol + S-Adenosyl-L-methionine <=> Menaquinol + S-Adenosyl-L-homocysteine (R09736, EC 2.1.1.163). Catalysed by demethylmenaquinone methyltransferase / 2-methoxy-6-polyprenyl-1,4-benzoquinol methylase: LFE_2125.
* 4-Hydroxybenzoate + all-trans-Polyprenyl diphosphate <=> 4-Hydroxy-3-polyprenylbenzoate. all-trans-Polyprenyl diphosphate + 4-Hydroxybenzoate <=> 4-Hydroxy-3-polyprenylbenzoate + Diphosphate (R05000, EC 2.5.1.39). Catalysed by 4-hydroxybenzoate polyprenyltransferase: LFE_2122.
* 2-Methoxy-6-all-trans-polyprenyl-1,4-benzoquinol <=> 5-Methoxy-2-methyl-3-(all-trans-polyprenyl)benzene-1,4-diol. S-Adenosyl-L-methionine + 2-Methoxy-6-all-trans-polyprenyl-1,4-benzoquinol <=> S-Adenosyl-L-homocysteine + 5-Methoxy-2-methyl-3-(all-trans-polyprenyl)benzene-1,4-diol (R09737, EC 2.1.1.201). Catalysed by demethylmenaquinone methyltransferase / 2-methoxy-6-polyprenyl-1,4-benzoquinol methylase: LFE_2125.
* N-Succinyl-2-L-amino-6-oxoheptanedioate <=> N-Succinyl-LL-2,6-diaminoheptanedioate. N-Succinyl-LL-2,6-diaminoheptanedioate + 2-Oxoglutarate <=> N-Succinyl-2-L-amino-6-oxoheptanedioate + L-Glutamate (R04475, EC 2.6.1.17). Catalysed by acetylornithine/N-succinyldiaminopimelate aminotransferase: LFE_1610, LFE_2116.
* L-Homocysteine <=> L-Methionine. 5-Methyltetrahydrofolate + L-Homocysteine <=> Tetrahydrofolate + L-Methionine (R00946, EC 2.1.1.13). Catalysed by 5-methyltetrahydrofolate--homocysteine methyltransferase: LFE_1639.
* (3S)-3-Hydroxyadipyl-CoA <=> 3-Oxoadipyl-CoA. (3S)-3-Hydroxyadipyl-CoA + NAD+ <=> 3-Oxoadipyl-CoA + NADH + H+ (R06941, EC 1.1.1.157). Catalysed by 3-hydroxybutyryl-CoA dehydrogenase: LFE_0939.
* L-Leucine <=> 4-Methyl-2-oxopentanoate. L-Leucine + 2-Oxoglutarate <=> 4-Methyl-2-oxopentanoate + L-Glutamate (R01090, EC 2.6.1.42). Catalysed by branched-chain amino acid aminotransferase: LFE_0188.
* Oxaloacetate <=> L-Aspartate. L-Aspartate + 2-Oxoglutarate <=> Oxaloacetate + L-Glutamate (R00355, EC 2.6.1.1). Catalysed by aspartate aminotransferase: LFE_1402.
* 5-Methyl-5,6,7,8-tetrahydromethanopterin + Coenzyme M => 2-(Methylthio)ethanesulfonate. 5-Methyl-5,6,7,8-tetrahydromethanopterin + Coenzyme M + 2 Sodium cation(side 1) <=> 5,6,7,8-Tetrahydromethanopterin + 2-(Methylthio)ethanesulfonate + 2 Sodium cation(side 2) (R04347, EC 7.2.1.4). Catalysed by tetrahydromethanopterin S-methyltransferase subunit A: LFE_1243.
* Anthraniloyl-CoA <=> 2-Methylquinolin-4-ol. Anthraniloyl-CoA + 2 Malonyl-CoA <=> 2-Methylquinolin-4-ol + 3 CO2 + 3 CoA (R12049, EC 2.3.1.-). Catalysed by acyl carrier protein: LFE_1935.
* Indoleglycerol phosphate <=> Indole. Indoleglycerol phosphate <=> Indole + D-Glyceraldehyde 3-phosphate (R02340, EC 4.2.1.20). Catalysed by tryptophan synthase alpha chain: LFE_0689; tryptophan synthase beta chain: LFE_0688.
* Nitrogen <=> Ammonia. 16 ATP + Nitrogen + 8 Reduced ferredoxin + 8 H+ + 16 H2O <=> 16 Orthophosphate + 16 ADP + 8 Oxidized ferredoxin + 2 Ammonia + Hydrogen (R05185, EC 1.18.6.1). Catalysed by nitrogenase molybdenum-iron protein alpha chain: nifD (LFE_2397); nitrogenase iron protein NifH: nifH (LFE_2396); nitrogenase molybdenum-iron protein beta chain: nifK (LFE_2398).
* Acetate <=> Acetyl-CoA. ATP + Acetate + CoA <=> AMP + Diphosphate + Acetyl-CoA (R00235, EC 6.2.1.1). Catalysed by acetyl-CoA synthetase: LFE_0103.
* 5,10-Methylenetetrahydrofolate <=> 5-Methyltetrahydrofolate. 5-Methyltetrahydrofolate + NAD+ <=> 5,10-Methylenetetrahydrofolate + NADH + H+ (R07168, EC 1.5.1.54). Catalysed by methylenetetrahydrofolate reductase (NADH): LFE_1016.
* O-Phospho-4-hydroxy-L-threonine <=> 2-Amino-3-oxo-4-phosphonooxybutyrate. O-Phospho-4-hydroxy-L-threonine + NAD+ <=> 2-Amino-3-oxo-4-phosphonooxybutyrate + NADH + H+ (R05681, EC 1.1.1.262). Catalysed by 4-hydroxythreonine-4-phosphate dehydrogenase: LFE_1723.
* 2-Amino-3-oxo-4-phosphonooxybutyrate <=> 3-Amino-2-oxopropyl phosphate. 2-Amino-3-oxo-4-phosphonooxybutyrate <=> 3-Amino-2-oxopropyl phosphate + CO2 (R07406, EC 1.1.1.262). Catalysed by 4-hydroxythreonine-4-phosphate dehydrogenase: LFE_1723.
* 3-Amino-2-oxopropyl phosphate <=> Pyridoxine phosphate. 3-Amino-2-oxopropyl phosphate + 1-Deoxy-D-xylulose 5-phosphate <=> Pyridoxine phosphate + Orthophosphate + 2 H2O (R05838, EC 2.6.99.2). Catalysed by pyridoxine 5-phosphate synthase: LFE_1566.
* Pimelate <=> Pimeloyl-CoA. ATP + Pimelate + CoA <=> AMP + Diphosphate + Pimeloyl-CoA (R03209, EC 6.2.1.14). Catalysed by 6-carboxyhexanoate--CoA ligase: LFE_0971.
* 7,8-Dihydroneopterin 3'-triphosphate <=> 6-Pyruvoyltetrahydropterin. 7,8-Dihydroneopterin 3'-triphosphate <=> 6-Pyruvoyltetrahydropterin + Triphosphate (R04286, EC 4.2.3.12). Catalysed by 6-pyruvoyltetrahydropterin/6-carboxytetrahydropterin synthase: LFE_0121.
* Ammonia <=> L-Glutamine. ATP + L-Glutamate + Ammonia <=> ADP + Orthophosphate + L-Glutamine (R00253, EC 6.3.1.2). Catalysed by glutamine synthetase: LFE_0727.
* (2R)-3-Sulfolactate <=> 3-Sulfopyruvate. (2R)-3-Sulfolactate + NAD+ <=> 3-Sulfopyruvate + NADH + H+ (R07136, EC 1.1.1.37). Catalysed by malate dehydrogenase: LFE_1495.
* Acetoacetate <=> (R)-3-Hydroxybutanoate. (R)-3-Hydroxybutanoate + NAD+ <=> Acetoacetate + NADH + H+ (R01361, EC 1.1.1.30). Catalysed by 3-hydroxybutyrate dehydrogenase: fabG (LFE_1155).
* 8-Amino-7-(carboxyamino)nonanoate <=> Dethiobiotin. 8-Amino-7-(carboxyamino)nonanoate + ATP <=> Dethiobiotin + ADP + Orthophosphate (R12934, EC 6.3.3.3). Catalysed by dethiobiotin synthetase: LFE_1830.
* D-Glucose 1-phosphate <=> CDP-glucose. CTP + D-Glucose 1-phosphate <=> Diphosphate + CDP-glucose (R00956, EC 2.7.7.33). Catalysed by glucose-1-phosphate cytidylyltransferase: LFE_1324.
* Rhamnosyl-N-acetyl-glucosaminyl-decaprenyl diphosphate + UDP-alpha-D-galactofuranose <=> Glycolipid 3. UDP-alpha-D-galactofuranose + Rhamnosyl-N-acetyl-glucosaminyl-decaprenyl diphosphate <=> UDP + Glycolipid 3 (R12078, EC 2.4.1.287). Catalysed by rhamnopyranosyl-N-acetylglucosaminyl-diphospho-decaprenol beta-1,3/1,4-galactofuranosyltransferase: LFE_2245.
* Glycolipid 3 <=> Glycolipid 4. UDP-alpha-D-galactofuranose + Glycolipid 3 <=> UDP + Glycolipid 4 (R12079, EC 2.4.1.287). Catalysed by rhamnopyranosyl-N-acetylglucosaminyl-diphospho-decaprenol beta-1,3/1,4-galactofuranosyltransferase: LFE_2245.
* S-Adenosyl-L-homocysteine <=> L-Homocysteine. S-Adenosyl-L-homocysteine + H2O <=> Adenosine + L-Homocysteine (R00192, EC 3.13.2.1). Catalysed by adenosylhomocysteinase: LFE_1743.
* 1D-myo-Inositol 3-phosphate <=> myo-Inositol. 1D-myo-Inositol 3-phosphate + H2O <=> myo-Inositol + Orthophosphate (R01187, EC 3.1.3.25). Catalysed by myo-inositol-1(or 4)-monophosphatase: LFE_2371.
* L-Arginine <=> Agmatine. L-Arginine <=> Agmatine + CO2 (R00566, EC 4.1.1.19). Catalysed by arginine decarboxylase: LFE_1515.
* Sulfite <=> Hydrogen sulfide. Hydrogen sulfide + 6 Oxidized ferredoxin + 3 H2O <=> Sulfite + 6 Reduced ferredoxin + 6 H+ (R00859, EC 1.8.7.1). Catalysed by sulfite reductase (ferredoxin): LFE_1096.
* alpha-D-Galactose 1-phosphate + UDP-glucose <=> UDP-alpha-D-galactose + D-Glucose 1-phosphate. UDP-glucose + alpha-D-Galactose 1-phosphate <=> D-Glucose 1-phosphate + UDP-alpha-D-galactose (R00955, EC 2.7.7.12). Catalysed by UDPglucose--hexose-1-phosphate uridylyltransferase: LFE_2206.
* 1-Acyl-sn-glycerol 3-phosphate <=> Phosphatidate. Phosphatidate + CoA <=> 1-Acyl-sn-glycerol 3-phosphate + Acyl-CoA (R02241, EC 2.3.1.51). Catalysed by 1-acyl-sn-glycerol-3-phosphate acyltransferase: LFE_1022.
* 3-Phospho-D-glycerate <=> 3-Phosphonooxypyruvate. 3-Phospho-D-glycerate + NAD+ <=> 3-Phosphonooxypyruvate + NADH + H+ (R01513, EC 1.1.1.95). Catalysed by D-3-phosphoglycerate dehydrogenase / 2-oxoglutarate reductase: LFE_1201.
* Prephenate <=> Phenylpyruvate. Prephenate <=> Phenylpyruvate + H2O + CO2 (R01373, EC 4.2.1.51). Catalysed by chorismate mutase / prephenate dehydratase: LFE_1027.
* Phenylpyruvate <=> L-Phenylalanine. L-Phenylalanine + 2-Oxoglutarate <=> Phenylpyruvate + L-Glutamate (R00694, EC 2.6.1.1, 2.6.1.9). Catalysed by aspartate aminotransferase: LFE_1402; histidinol-phosphate aminotransferase: LFE_0819, LFE_2028.
* L-Glutamate <=> 4-Aminobutanoate. L-Glutamate <=> 4-Aminobutanoate + CO2 (R00261, EC 4.1.1.15). Catalysed by glutamate decarboxylase: LFE_0950.
* L-Arogenate <=> L-Phenylalanine. L-Arogenate <=> L-Phenylalanine + H2O + CO2 (R00691, EC 4.2.1.51). Catalysed by chorismate mutase / prephenate dehydratase: LFE_1027.
* Hexadecanoic acid <=> Palmitoyl-CoA. ATP + Hexadecanoic acid + CoA <=> AMP + Palmitoyl-CoA + Diphosphate (R01280, EC 6.2.1.3). Catalysed by long-chain-fatty-acid---CoA ligase: LFE_1654.
* Ubiquinone + NADH + H+ => Ubiquinol + NAD+. Ubiquinone + NADH + H+ + 4 H+ <=> Ubiquinol + NAD+ + 4 H+ (R11945, EC 7.1.1.2). Catalysed by NADH-quinone oxidoreductase subunit A: LFE_1700; NADH-quinone oxidoreductase subunit B: LFE_1699; NADH-quinone oxidoreductase subunit C: LFE_1698; NADH-quinone oxidoreductase subunit D: LFE_1697; NADH-quinone oxidoreductase subunit E: LFE_1696; NADH-quinone oxidoreductase subunit F: LFE_0516, LFE_1066, LFE_1106, LFE_1695; NADH-quinone oxidoreductase subunit H: LFE_1693; NADH-quinone oxidoreductase subunit I: LFE_1692; NADH-quinone oxidoreductase subunit J: LFE_1691; NADH-quinone oxidoreductase subunit K: LFE_1690; NADH-quinone oxidoreductase subunit L: LFE_1689; NADH-quinone oxidoreductase subunit M: LFE_1688; NADH-quinone oxidoreductase subunit N: LFE_1687.
* D-Ribose 5-phosphate <=> 5-Phospho-alpha-D-ribose 1-diphosphate. ATP + D-Ribose 5-phosphate <=> AMP + 5-Phospho-alpha-D-ribose 1-diphosphate (R01049, EC 2.7.6.1). Catalysed by ribose-phosphate pyrophosphokinase: LFE_0848.
* Plastoquinol + Oxidized plastocyanin => Plastoquinone + Reduced plastocyanin. Plastoquinol + 2 Oxidized plastocyanin + 2 H+ <=> Plastoquinone + 2 Reduced plastocyanin + 4 H+ (R03817, EC 7.1.1.6). Catalysed by cytochrome b6-f complex iron-sulfur subunit: LFE_0697.
* 2-Oxoadipate <=> Glutaryl-CoA. 2-Oxoadipate + CoA + NAD+ <=> Glutaryl-CoA + CO2 + NADH + H+ (R01933, EC 1.2.1.-). Catalysed by dihydrolipoyl dehydrogenase: LFE_0205, LFE_1773.
* Malonyl-[acyl-carrier protein] + Hexadecanoyl-[acp] <=> 3-Oxostearoyl-[acp]. Hexadecanoyl-[acp] + Malonyl-[acyl-carrier protein] <=> 3-Oxostearoyl-[acp] + Acyl-carrier protein + CO2 (R07762, EC 2.3.1.179). Catalysed by 3-oxoacyl-[acyl-carrier-protein] synthase II: LFE_1934.
* 3-Oxostearoyl-[acp] <=> (3R)-3-Hydroxyoctadecanoyl-[acyl-carrier protein]. 3-Oxostearoyl-[acp] + NADPH + H+ <=> (3R)-3-Hydroxyoctadecanoyl-[acyl-carrier protein] + NADP+ (R07763, EC 1.1.1.100). Catalysed by 3-oxoacyl-[acyl-carrier protein] reductase: LFE_1936.
* (3R)-3-Hydroxyoctadecanoyl-[acyl-carrier protein] <=> (2E)-Octadecenoyl-[acp]. (3R)-3-Hydroxyoctadecanoyl-[acyl-carrier protein] <=> (2E)-Octadecenoyl-[acp] + H2O (R07764, EC 2.3.1.-, 4.2.1.-). Catalysed by 3-hydroxyacyl-[acyl-carrier-protein] dehydratase: fabZ.
* (2E)-Octadecenoyl-[acp] <=> Octadecanoyl-[acyl-carrier protein]. (2E)-Octadecenoyl-[acp] + NADH + H+ <=> Octadecanoyl-[acyl-carrier protein] + NAD+ (R07765, EC 1.3.1.9). Catalysed by enoyl-[acyl-carrier protein] reductase I: LFE_1558.
* Octanoic acid <=> [Lipoyl-carrier protein E2]-N6-octanoyl-L-lysine. ATP + Octanoic acid + Lipoyl-carrier protein E2 <=> [Lipoyl-carrier protein E2]-N6-octanoyl-L-lysine + AMP + Diphosphate (R12429, EC 6.3.1.20). Catalysed by lipoate---protein ligase: LFE_0258.
* Retinol <=> Retinal. Retinol + NAD+ <=> Retinal + NADH + H+ (R02124, EC 1.1.1.1). Catalysed by alcohol dehydrogenase, propanol-preferring: LFE_0427.
* CoA <=> Acyl-carrier protein. CoA + Apo-[acyl-carrier protein] <=> Adenosine 3',5'-bisphosphate + Acyl-carrier protein (R01625, EC 2.7.8.7). Catalysed by holo-[acyl-carrier protein] synthase: LFE_1565.
* Hexadecanoyl-[acp] <=> Hexadecenoyl-[acyl-carrier protein]. Hexadecanoyl-[acp] + 2 Reduced ferredoxin + Oxygen + 2 H+ <=> Hexadecenoyl-[acyl-carrier protein] + 2 Oxidized ferredoxin + 2 H2O (R08161, EC 1.14.19.2). Catalysed by acyl-[acyl-carrier protein] desaturase: LFE_1098, LFE_2355.
* Acetoacetyl-CoA <=> (S)-3-Hydroxybutanoyl-CoA. (S)-3-Hydroxybutanoyl-CoA + NADP+ <=> Acetoacetyl-CoA + NADPH + H+ (R01976, EC 1.1.1.157). Catalysed by 3-hydroxybutyryl-CoA dehydrogenase: LFE_0939.
* Propanoyl-CoA <=> Propanoyl phosphate. Propanoyl-CoA + Orthophosphate <=> Propanoyl phosphate + CoA (R00921, EC 2.3.1.8). Catalysed by phosphate acetyltransferase: LFE_0045.
* 2,5-Dichloro-4-oxohex-2-enedioate <=> 2,5-Dichloro-carboxymethylenebut-2-en-4-olide. 2,5-Dichloro-carboxymethylenebut-2-en-4-olide + H2O <=> 2,5-Dichloro-4-oxohex-2-enedioate (R06835, EC 3.1.1.45). Catalysed by carboxymethylenebutenolidase: LFE_1237.
* L-Glutamate <=> L-Glutamine. L-Glutamine + H2O <=> L-Glutamate + Ammonia (R00256, EC 3.5.1.2, 6.3.5.5). Catalysed by carbamoyl-phosphate synthase large subunit: LFE_0721; carbamoyl-phosphate synthase small subunit: LFE_0719; phosphoribosylformylglycinamidine synthase subunit PurQ / glutaminase: LFE_0923.
* L-Glutamate <=> D-Glutamate (R00260, EC 5.1.1.3). Catalysed by glutamate racemase: LFE_2002.
* 2-Oxoglutarate <=> L-Glutamate. 2 L-Glutamate + NADP+ <=> L-Glutamine + 2-Oxoglutarate + NADPH + H+ (R00114, EC 1.4.1.13). Catalysed by glutamate synthase (NADPH) large chain: LFE_0995.
* (4R)-4-Hydroxy-2-oxoglutarate <=> L-erythro-4-Hydroxyglutamate. L-erythro-4-Hydroxyglutamate + 2-Oxoglutarate <=> (4R)-4-Hydroxy-2-oxoglutarate + L-Glutamate (R05052, EC 2.6.1.1). Catalysed by aspartate aminotransferase: LFE_1402.
* Acetate <=> Acetyl adenylate. ATP + Acetate <=> Diphosphate + Acetyl adenylate (R00316, EC 6.2.1.1). Catalysed by acetyl-CoA synthetase: LFE_0103.
* Acetyl adenylate <=> Acetyl-CoA. Acetyl adenylate + CoA <=> AMP + Acetyl-CoA (R00236, EC 6.2.1.1). Catalysed by acetyl-CoA synthetase: LFE_0103.
* alpha-D-Ribose 1,2-cyclic phosphate 5-phosphate <=> D-Ribose 1,5-bisphosphate. alpha-D-Ribose 1,2-cyclic phosphate 5-phosphate + H2O <=> D-Ribose 1,5-bisphosphate (R10205, EC 3.1.4.55). Catalysed by phosphoribosyl 1,2-cyclic phosphate phosphodiesterase: LFE_1640.
* Acetyl phosphate <=> Acetate. Acetyl phosphate + H2O <=> Acetate + Orthophosphate (R00317, EC 3.6.1.7). Catalysed by acylphosphatase: LFE_0991.
* Pyruvate <=> (R)-Lactate. (R)-Lactate + NAD+ <=> Pyruvate + NADH + H+ (R00704, EC 1.1.1.28). Catalysed by D-lactate dehydrogenase: LFE_0949.
* L-Cysteate <=> 3-Sulfopyruvate. L-Cysteate + 2-Oxoglutarate <=> 3-Sulfopyruvate + L-Glutamate (R02433, EC 2.6.1.1). Catalysed by aspartate aminotransferase: LFE_1402.
* D-Alanine <=> D-Alanyl-D-alanine. ATP + 2 D-Alanine <=> ADP + Orthophosphate + D-Alanyl-D-alanine (R01150, EC 6.3.2.4). Catalysed by D-alanine-D-alanine ligase: LFE_1784.
* Pyruvate <=> Acetate. Pyruvate + Ubiquinone + H2O <=> Acetate + Ubiquinol + CO2 (R03145, EC 1.2.5.1). Catalysed by pyruvate dehydrogenase (quinone): LFE_1301.
* 3-Sulfinylpyruvate <=> 3-Sulfino-L-alanine. 3-Sulfino-L-alanine + 2-Oxoglutarate <=> 3-Sulfinylpyruvate + L-Glutamate (R02619, EC 2.6.1.1). Catalysed by aspartate aminotransferase: LFE_1402.
* L-Cysteine + [Enzyme]-cysteine <=> [Enzyme]-S-sulfanylcysteine. [Enzyme]-cysteine + L-Cysteine <=> [Enzyme]-S-sulfanylcysteine + L-Alanine (R07460, EC 2.8.1.7). Catalysed by cysteine desulfurase: LFE_0815, LFE_1246, nifS (LFE_1847), nifS (LFE_2408).
* 3-Sulfino-L-alanine <=> Hypotaurine. 3-Sulfino-L-alanine <=> Hypotaurine + CO2 (R02466, EC 4.1.1.15). Catalysed by glutamate decarboxylase: LFE_0950.
* Taurine <=> L-Cysteate. L-Cysteate <=> Taurine + CO2 (R01682, EC 4.1.1.15). Catalysed by glutamate decarboxylase: LFE_0950.
* Mercaptopyruvate <=> L-Cysteine. L-Cysteine + 2-Oxoglutarate <=> Mercaptopyruvate + Glutamate (R00896, EC 2.6.1.1). Catalysed by aspartate aminotransferase: LFE_1402.
* Oxaloacetate <=> L-Aspartate. L-Aspartate + H2O + Oxygen <=> Oxaloacetate + Ammonia + Hydrogen peroxide (R00357, EC 1.4.3.16). Catalysed by L-aspartate oxidase: LFE_2320.
* L-Threonine O-3-phosphate <=> D-1-Aminopropan-2-ol O-phosphate. L-Threonine O-3-phosphate <=> D-1-Aminopropan-2-ol O-phosphate + CO2 (R06530, EC 4.1.1.81). Catalysed by threonine-phosphate decarboxylase: LFE_0987.
* 2-Oxoglutarate <=> Succinyl-CoA. 2-Oxoglutarate + CoA + NAD+ <=> Succinyl-CoA + CO2 + NADH + H+ (R08549, EC 1.2.1.105). Catalysed by dihydrolipoyl dehydrogenase: LFE_0205, LFE_1773.
* D-Glutamate <=> D-Glutamine. D-Glutamine + H2O <=> D-Glutamate + Ammonia (R01579, EC 3.5.1.2). Catalysed by phosphoribosylformylglycinamidine synthase subunit PurQ / glutaminase: LFE_0923.
* (S)-3-Hydroxyisobutyrate <=> (S)-Methylmalonate semialdehyde. (S)-3-Hydroxyisobutyrate + NAD+ <=> (S)-Methylmalonate semialdehyde + NADH + H+ (R05066, EC 1.1.1.31). Catalysed by 3-hydroxyisobutyrate dehydrogenase: LFE_1076.
* Itaconate <=> Itaconyl-CoA. ATP + Itaconate + CoA <=> ADP + Orthophosphate + Itaconyl-CoA (R02404, EC 6.2.1.5). Catalysed by succinyl-CoA synthetase alpha subunit: LFE_1799, LFE_1807; succinyl-CoA synthetase beta subunit: LFE_1800.
* D-Fructose 1,6-bisphosphate <=> 6-Deoxy-5-ketofructose 1-phosphate. Methylglyoxal + D-Fructose 1,6-bisphosphate <=> D-Glyceraldehyde 3-phosphate + 6-Deoxy-5-ketofructose 1-phosphate (R10049, EC 2.2.1.11). Catalysed by fructose-bisphosphate aldolase / 6-deoxy-5-ketofructose 1-phosphate synthase: LFE_2179.
* GTP <=> Guanosine 3'-diphosphate 5'-triphosphate. ATP + GTP <=> AMP + Guanosine 3'-diphosphate 5'-triphosphate (R00429, EC 2.7.6.5). Catalysed by GTP diphosphokinase / guanosine-3',5'-bis(diphosphate) 3'-diphosphatase: LFE_1219.
* Guanosine 3'-diphosphate 5'-triphosphate <=> Guanosine 3',5'-bis(diphosphate). Guanosine 3'-diphosphate 5'-triphosphate + H2O <=> Guanosine 3',5'-bis(diphosphate) + Orthophosphate (R03409, EC 3.6.1.11, 3.6.1.40). Catalysed by exopolyphosphatase / guanosine-5'-triphosphate,3'-diphosphate pyrophosphatase: LFE_1548, LFE_2129.
* Guanosine 3',5'-bis(diphosphate) <=> GDP. Guanosine 3',5'-bis(diphosphate) + H2O <=> GDP + Diphosphate (R00336, EC 3.1.7.2). Catalysed by GTP diphosphokinase / guanosine-3',5'-bis(diphosphate) 3'-diphosphatase: LFE_1219.
* GTP <=> 3',5'-Cyclic GMP. GTP <=> 3',5'-Cyclic GMP + Diphosphate (R00434, EC 4.6.1.1). Catalysed by adenylate cyclase: LFE_1111.
* 3',5'-Cyclic GMP <=> GMP. 3',5'-Cyclic GMP + H2O <=> GMP (R01234, EC 3.1.4.17). Catalysed by 3',5'-cyclic-nucleotide phosphodiesterase: LFE_2008.
* Guanine <=> GMP. GMP + Diphosphate <=> Guanine + 5-Phospho-alpha-D-ribose 1-diphosphate (R01229, EC 2.4.2.8). Catalysed by hypoxanthine phosphoribosyltransferase: LFE_0643.
* Xanthine <=> Xanthosine 5'-phosphate. Xanthosine 5'-phosphate + Diphosphate <=> Xanthine + 5-Phospho-alpha-D-ribose 1-diphosphate (R02142, EC 2.4.2.8). Catalysed by hypoxanthine phosphoribosyltransferase: LFE_0643.
* Xanthosine 5'-phosphate <=> Xanthosine. Xanthosine 5'-phosphate + H2O <=> Xanthosine + Orthophosphate (R02719, EC 3.1.3.5). Catalysed by 5'/3'-nucleotidase: LFE_1131.
* dGTP <=> dGMP. dGTP + H2O <=> dGMP + Diphosphate (R01855, EC 3.6.1.-). Catalysed by XTP/dITP diphosphohydrolase: LFE_2004.
* Deoxyguanosine <=> dGMP. dGMP + H2O <=> Deoxyguanosine + Orthophosphate (R01968, EC 3.1.3.5, 3.1.3.89). Catalysed by 5'/3'-nucleotidase: LFE_1131; 5'-nucleotidase: LFE_0556.
* Tetrahydrofolate <=> 10-Formyltetrahydrofolate. 10-Formyltetrahydrofolate + H2O <=> Formate + Tetrahydrofolate (R00944, EC 3.5.1.10). Catalysed by formyltetrahydrofolate deformylase: LFE_2469.
* Folinic acid <=> 5,10-Methenyltetrahydrofolate. ATP + Folinic acid + H+ <=> ADP + Orthophosphate + 5,10-Methenyltetrahydrofolate (R02301, EC 6.3.3.2). Catalysed by 5-formyltetrahydrofolate cyclo-ligase: LFE_1020.
* Tetrahydrofolate <=> 10-Formyltetrahydrofolate. L-Methionyl-tRNA + 10-Formyltetrahydrofolate <=> Tetrahydrofolate + N-Formylmethionyl-tRNA (R03940, EC 2.1.2.9). Catalysed by methionyl-tRNA formyltransferase: LFE_2171.
* Tetrahydrofolate <=> 5,10-Methenyltetrahydrofolate. 5'-Phosphoribosylglycinamide + 5,10-Methenyltetrahydrofolate + H2O <=> 5'-Phosphoribosyl-N-formylglycinamide + Tetrahydrofolate (R04326, EC 2.1.2.2). Catalysed by phosphoribosylglycinamide formyltransferase 1: LFE_1928.
* Adenylyl sulfate <=> P1,P4-Bis(5'-adenosyl)tetraphosphate. Adenylyl sulfate + ATP <=> Sulfate + P1,P4-Bis(5'-adenosyl)tetraphosphate (R01618, EC 2.7.7.53). Catalysed by ATP adenylyltransferase: LFE_0714.
* Adenosine <=> Adenine. Adenosine + Orthophosphate <=> Adenine + alpha-D-Ribose 1-phosphate (R01561, EC 2.4.2.1). Catalysed by purine-nucleoside/S-methyl-5'-thioadenosine phosphorylase / adenosine deaminase: LFE_1780.
* AMP <=> Adenine. AMP + Diphosphate <=> Adenine + 5-Phospho-alpha-D-ribose 1-diphosphate (R00190, EC 2.4.2.7). Catalysed by adenine phosphoribosyltransferase: LFE_0993.
* P1,P4-Bis(5'-adenosyl)tetraphosphate <=> ADP. ADP + ATP <=> Orthophosphate + P1,P4-Bis(5'-adenosyl)tetraphosphate (R00126, EC 2.7.7.53). Catalysed by ATP adenylyltransferase: LFE_0714.
* ATP <=> 3',5'-Cyclic AMP. ATP <=> 3',5'-Cyclic AMP + Diphosphate (R00089, EC 4.6.1.1). Catalysed by adenylate cyclase: LFE_1111.
* 3',5'-Cyclic AMP <=> AMP. 3',5'-Cyclic AMP + H2O <=> AMP (R00191, EC 3.1.4.17). Catalysed by 3',5'-cyclic-nucleotide phosphodiesterase: LFE_2008.
* dADP <=> dAMP. ATP + dAMP <=> ADP + dADP (R01547, EC 2.7.4.3). Catalysed by adenylate kinase: LFE_0903.
* dAMP <=> Deoxyadenosine. dAMP + H2O <=> Deoxyadenosine + Orthophosphate (R02088, EC 3.1.3.5, 3.1.3.89). Catalysed by 5'/3'-nucleotidase: LFE_1131; 5'-nucleotidase: LFE_0556.
* L-Methionine <=> Methanethiol. L-Methionine + H2O <=> Methanethiol + Ammonia + 2-Oxobutanoate (R00654, EC 4.4.1.11). Catalysed by methionine-gamma-lyase: LFE_0401.
* Cob(I)yrinate a,c diamide <=> Adenosyl cobyrinate a,c diamide. Cob(I)yrinate a,c diamide + ATP <=> Adenosyl cobyrinate a,c diamide + Triphosphate (R05220, EC 2.5.1.17). Catalysed by cob(I)alamin adenosyltransferase: LFE_2449.

The pathway described above: Metabolic pathways - Leptospirillum ferrooxidans
KEGG pathway lfc01100
